682147.3 (emmamglass/Gardnerella_Pangenome): Reactions with no subsystem
Organism: Gardnerella vaginalis AMD
98 reactions and 60 genes.
Gene identifiers with a prefix, such as now:GBF35_11770, appear to be sequence matches in KEGG and can belong to other species.

1. Cyanoglycoside glucohydrolase, EC 3.2.1.21
   Cyanoglycoside + H2O ⇌ Cyanohydrin + D-Glucose  (cytosol)
   Genes: now:GBF35_11770 or noa:BKM31_32915

2. B-Galactosidase, EC 3.2.1.108, 3.2.1.23
   Galactose + D-Glucose → LACT + H2O  (cytosol)
   Genes: bbp:BBPR_0482 or bbf:BBB_0459

3. ATP:N-acetyl-D-glucosamine 1-phosphotransferase, EC 2.7.1.162
   N-Acetyl-beta-D-glucosamine + ATP ⇌ ADP + 2-acetamido-2-deoxy-1-O-phosphonato-alpha-D-glucopyranose + H+  (cytosol)
   Genes: mro:MROS_1678

4. Os03g0599800 protein, EC 5.4.99.30
   UDP-L-arabinofuranose ⇌ UDP-L-arabinose  (cytosol)
   Genes: gva:HMPREF0424_1179 or lacy:A4V08_23345

5. Atp R Mevalonate 5 Phosphotransferase
   2 Mevalonic acid + 9 ATP → 9 5-phosphomevalonate + 9 ADP + 11 H+  (cytosol)
   Genes: gva:HMPREF0424_0312

6. tRNA uridine 5-carboxymethylaminomethyl modification
   Glycine + 5-Formyltetrahydrofolate + AH2 + tRNA containing s2U ⇌ Tetrahydrofolate + A + tRNA containing cnm5s2U + H2O  (cytosol)
   Genes: rbi:RB2501_13549 or drm:Dred_3324

7. ATP:adenylylsulfate 3'-phosphotransferase, EC 2.7.1.25
   Adenylylselenate + ATP ⇌ 3'-Phosphoadenylylselenate + ADP + H+  (cytosol)
   Genes: abq:ABAZ39_06030 or azt:TSH58p_03810 or gak:X907_0578 or rpe:RPE_1761 or pmob:HG718_01310

8. L-lysine:[tRNA(Ile2)]-cytidine34 ligase (AMP-forming), EC 6.3.4.19
   [tRNA(Ile2)]-cytidine34 + L-Lysine + ATP ⇌ [tRNA(Ile2)]-lysidine34 + H2O + PPi + AMP  (cytosol)
   Genes: gva:HMPREF0424_1134

9. Glucose 6-Phosphate Dehydrogenase (G6P-A), EC 1.1.1.49
   NADP + 6-O-phosphonato-alpha-D-glucopyranose ⇌ NADPH + H+ + 6-phospho-D-glucono-1-5-lactone  (cytosol)
   Genes: gva:HMPREF0424_0185

10. N-Acetylmuramoyl-Ala amidohydrolase, EC 3.5.1.28
   N-Acetylmuramoyl-Ala + H2O ⇌ N-Acetyl-D-muramoate + L-Alanine  (cytosol)
   Genes: cth:Cthe_0605 or aur:HMPREF9243_1865 or lagl:BEN83_03485

11. Protein biosynthesis
   0.5 L-Alanine + 0.25 L-Arginine + 0.5 L-Asparagine + 0.5 L-Aspartate + 0.05 L-Cysteine + 0.25 L-Glutamine + 0.5 L-Glutamate + 0.5 Glycine + 0.05 L-Histidine + 0.5 L-Isoleucine + 0.5 L-Leucine + 0.5 L-Lysine + 0.25 L-Methionine + 0.5 L-Phenylalanine + 0.25 L-Proline + 0.5 L-Serine + 0.5 L-Threonine + 0.05 L-Tryptophan + 0.25 L-Tyrosine + 0.5 L-Valine + H2O + 20 ATP → Protein biosynthesis + 20 ADP + 20 Phosphate  (cytosol)

12. Biomass Reaction
   0.4 Protein biosynthesis + 0.15 RNA transcription + 0.05 DNA replication + 0.05 Lipid + 0.2 Cofactor Pool + 20 H2O + 20 ATP → Biomass + 20 ADP + 20 Phosphate  (cytosol)

13. Protein synthesis (B. subtilis)
   0.4928 L-Glutamate + 0.7723 Glycine + 0.5051 L-Alanine + 0.6114 L-Lysine + 0.2801 L-Aspartate + 0.3653 L-Arginine + 0.4928 L-Glutamine + 0.4091 L-Serine + 0.2145 L-Methionine + 0.1028 L-Tryptophan + 0.3329 L-Phenylalanine + 0.2097 L-Tyrosine + 0.1073 L-Cysteine + 0.6555 L-Leucine + 0.1546 L-Histidine + 0.3041 L-Proline + 0.2801 L-Asparagine + 0.5807 L-Valine + 0.3526 L-Threonine + 0.5107 L-Isoleucine ⇌ Protein  (cytosol)

14. rxn05787
   Protein ⇌ L-Glutamyl-tRNA-Glu  (cytosol)

15. Glutamyl-tRNA synthetase, mitochondrial
   ATP + L-Glutamate ⇌ PPi + AMP + L-Glutamyl-tRNA-Glu  (cytosol)

16. L Glutamate Trna Glu Ligase Amp Forming
   33 ATP + 26 L-Glutamate + 12 tRNA-Glu ⇌ 22 PPi + 43 AMP + 39 H+ + 6 L-Glutamyl-tRNA-Glu  (cytosol)

17. 1,4-alpha-glucan branching enzyme / starch branching enzyme class II (SBE2-1), EC 2.4.1.18
   2 Amylose ⇌ Starch  (cytosol)
   Genes: gva:HMPREF0424_0597

18. [matodextrin has been excluded, C unbalanced]beta-amylase (BMY1) / 1,4-alpha-D-glucan maltohydrolase, EC 3.2.1.2
   Starch + H2O ⇌ Maltose  (cytosol)
   Genes: hea:HL652_19300 or gva:HMPREF0424_0609 or gva:HMPREF0424_1294

19. Alpha-Amylase, Amy3, Putative / 1,4-Alpha-D-Glucan Glucanohydrolase, Putative, EC 3.2.1.1
   Starch ⇌ Dextrin  (cytosol)
   Genes: gva:HMPREF0424_0609 or gva:HMPREF0424_1294

20. Isomaltase, EC 3.2.1.10
   2 H2O + Dextrin ⇌ 2 ALPHA-D-GLUCOSE  (cytosol)
   Genes: gva:HMPREF0424_1332

21. R06199, EC 3.2.1.10, 3.2.1.3
   H2O + Dextrin ⇌ ALPHA-D-GLUCOSE  (cytosol)
   Genes: gva:HMPREF0424_1332

22. ADP Glucose Pyrophosphorylase, EC 2.7.7.27
   50 ATP + 50 Glucose-1-phosphate ⇌ 50 ADP + 50 PPi + Starch  (cytosol)

23. dTDPglucose 4-epimerase, EC 5.1.3.2
   dTDPglucose ⇌ dTDP-galactose  (cytosol)
   Genes: gva:HMPREF0424_1119

24. Pled, EC 2.7.7.65
   2 GTP ⇌ cdiGMP + 2 PPi + 2 H+  (cytosol)
   Genes: mbu:Mbur_1899 or gba:J421_2715 or bmx:BMS_2753 or cpaf:C6V80_04745 or pcay:FRD00_28285

25. 3'(2'),5'-BISPHOSPHATE-NUCLEOTIDASE-RXN, EC 3.1.3.7
   H2O + Adenosine 3-5-bisphosphate → Phosphate + AMP  (cytosol)
   Genes: gva:HMPREF0424_0442 or dal:Dalk_2742 or kst:KSMBR1_2007

26. Dolichyl-Diphosphooligosaccharide:Protein-L-Asparagine Oligopolysaccharidotransferase, EC 2.4.1.119, 2.4.99.18
   Protein asparagine + Oligosaccharide-PP-Dol ⇌ Glycoprotein with the oligosaccharide chain attached by N-glycosyl linkage to protein L-asparagine + Dolichyl diphosphate  (cytosol)
   Genes: ndv:NDEV_0103

27. Monocarboxylic acid amide amidohydrolase, EC 3.5.1.4
   Monocarboxylic acid amide + H2O ⇌ Carboxylic acid + NH3  (cytosol)
   Genes: lagg:B0E33_10030 or vei:Veis_0353

28. O3-Acetyl-L-serine acetate-lyase (adding hydrogen sulfide), EC 2.5.1.47, 2.5.1.49
   H2S2O3 + O-Acetyl-L-serine + trdrd ⇌ Acetate + H+ + Sulfite + L-Cysteine + trdox  (cytosol)
   Genes: gvg:HMPREF0421_21031 or gva:HMPREF0424_0640 or pfla:Pflav_073950

29. RXN-1408
   Acetate + indol → 2 H+ + Indoleacetate  (cytosol)

30. SULFITE-REDUCTASE-(FERREDOXIN)-RXN
   H2S + 6 Oxidized-ferredoxins ⇌ Sulfite + 6 Reduced-ferredoxins  (cytosol)

31. rxn41598_c, EC 1.18.6.2
   40 H2O + 40 ATP + N2 + 12 Reduced-ferredoxins ⇌ 40 ADP + 40 Phosphate + 2 NH3 + 26 H+ + 3 H2 + 12 Oxidized-ferredoxins  (cytosol)

32. biotin synthase (ala-L producing)
   Dethiobiotin + L-Cysteine → L-Alanine + 2 H+ + BIOT  (cytosol)

33. Cofactor Pool
   0.005 BIOT + 0.005 PAN + 0.005 Pyridoxol + 0.005 Folate + 0.005 Nicotinamide + 0.005 ABEE + 0.005 Riboflavin + 0.005 Thiamin + 0.005 Co2+ + 0.005 Mn2+ + 0.005 Mg + 0.005 Na+ + 0.005 Ca2+ + 0.005 Fe2+ + 0.005 K+ + 0.005 Cl- + 0.005 Acetyl-CoA + 0.0005 CoA + 0.0005 FAD + 0.005 NAD + 0.005 NADH + 0.005 NADP + 0.005 NADPH + 0.005 ATP + 0.005 ADP + 0.5 Phosphate + 0.005 PPi + 0.005 GTP + 0.005 GDP → Cofactor Pool  (cytosol)

34. biotin-synthase--ala-L-producing
   2 S-Adenosyl-L-methionine + L-Cysteine + Dethiobiotin → L-Alanine + 2 L-Methionine + BIOT + 2 Deoxyadenosine  (cytosol)

35. tRNA-guanine:queuine tRNA-ribosyltransferase, EC 2.4.2.29
   Base Q + tRNA guanine ⇌ tRNA queuine + Guanine  (cytosol)
   Genes: gva:HMPREF0424_1343

36. biotin carboxylase, EC 6.3.4.14
   ATP + H2CO3 + Holo-[carboxylase] ⇌ Carboxybiotin-carboxyl-carrier protein + ADP + Phosphate + H+  (cytosol)
   Genes: gva:HMPREF0424_1199

37. (Deoxyribonucleotide)n:5'-phospho-(deoxyribonucleotide)m ligase (AMP-forming, NMN-forming), EC 6.5.1.2
   DNA 5'-phosphate + NAD ⇌ DNA + AMP + Nicotinamide ribonucleotide  (cytosol)
   Genes: gva:HMPREF0424_0781 or rum:CK1_05510 or rmc:RMONA_03735

38. (Deoxyribonucleotide)n:5'-phospho-(deoxyribonucleotide)m ligase (AMP-forming), EC 6.5.1.1
   DNA 5'-phosphate + ATP ⇌ PPi + AMP + DNA  (cytosol)
   Genes: pek:FFJ24_021275

39. acyl-ACP:1-acyl-sn-glycerol-3-phosphate 2-O-acyltransferase, EC 2.3.1.51
   Acyl-[acyl-carrier protein] + 1-Acyl-sn-glycerol 3-phosphate ⇌ 1,2-diacyl-sn-glycerol 3-phosphate + ACP  (cytosol)
   Genes: aey:CDG81_06980 or gva:HMPREF0424_0688

40. glycoprotein-phosphatidylinositol phosphatidohydrolase, EC 3.1.4.50
   H2O ⇌ 1,2-diacyl-sn-glycerol 3-phosphate  (cytosol)

41. glycerol-3-phosphate acyltransferase (C14:0), EC 2.3.1.15
   Glycerol-3-phosphate + Myristoyl-ACP ⇌ 1-tetradecanoyl-sn-glycerol 3-phosphate + ACP  (cytosol)

42. 1-tetradecanoyl-sn-glycerol 3-phosphate O-acyltransferase (n-C14:0), EC 2.3.1.51
   1-tetradecanoyl-sn-glycerol 3-phosphate + H+ + Myristoyl-ACP ⇌ 1,2-ditetradecanoyl-sn-glycerol 3-phosphate + ACP  (cytosol)

43. Butyryl [Acyl Carrier Protein] Malonyl [Acyl Carrier Protein] C Acyltransferase Decarboxylating
   18 H+ + 15 Butyryl-ACP + 4 Malonyl-acyl-carrierprotein- ⇌ 4 CO2 + 4 3-Oxohexanoyl-[acp] + 15 ACP  (cytosol)

44. CDP-Diacylglycerol pyrophostatase (n-C14:0), EC 3.6.1.26
   CDP-1,2-ditetradecanoylglycerol + H2O ⇌ 1,2-ditetradecanoyl-sn-glycerol 3-phosphate + CMP + H+  (cytosol)

45. diacylglycerol kinase (n-C14:0), EC 2.7.1.107
   ATP + 1,2-Diacyl-sn-glycerol ditetradecanoyl ⇌ ADP + 1,2-ditetradecanoyl-sn-glycerol 3-phosphate  (cytosol)

46. Atp:L-Selenomethione S-Adenosyltransferase, EC 2.5.1.6
   H2O + ATP + Selenomethionine ⇌ Se-Adenosylselenomethionine + Phosphate + PPi + H+  (cytosol)
   Genes: geq:CG018_04705 or gva:HMPREF0424_0913

47. (S)-2-Aceto-2-hydroxybutanoate pyruvate-lyase (carboxylating), EC 2.2.1.6
   2-Oxobutyrate + 2-Hydroxyethyl-ThPP ⇌ 2-Aceto-2-hydroxybutanoate + TPP  (cytosol)
   Genes: gva:HMPREF0424_1043

48. (S)-2-Acetolactate pyruvate-lyase (carboxylating), EC 2.2.1.6
   2-Hydroxyethyl-ThPP + Pyruvate ⇌ TPP + (2S)-2-hydroxy-2-methyl-3-oxobutanoate  (cytosol)
   Genes: gva:HMPREF0424_1043

49. 2-Acetolactate pyruvate-lyase (carboxylating), EC 2.2.1.6
   Pyruvate + 2-Hydroxyethyl-ThPP ⇌ TPP + ALCTT  (cytosol)
   Genes: gva:HMPREF0424_1043

50. CTP,CTP,ATP:tRNA cytidylyl,cytidylyl,adenylyltransferase, EC 2.7.7.72
   tRNA precursor + ATP + 2 CTP ⇌ tRNA with a 3' CCA end + 3 PPi  (cytosol)
   Genes: chu:CHU_2535

51. ATP:tRNA adenylyltransferase, EC 2.7.7.72
   tRNA with a 3' CC + ATP ⇌ PPi + H+ + tRNA with a 3' CCA end  (cytosol)
   Genes: chu:CHU_2535

52. CTP:tRNA cytidylyltransferase, EC 2.7.7.72
   CTP + tRNA precursor ⇌ tRNA with a 3' cytidine + PPi  (cytosol)
   Genes: chu:CHU_2535

53. CTP:tRNA cytidylyltransferase, EC 2.7.7.72
   CTP + tRNA with a 3' cytidine ⇌ tRNA with a 3' CC + PPi + H+  (cytosol)
   Genes: chu:CHU_2535

54. Fructokinase, EC 2.7.1.1, 2.7.1.4
   ATP + D-Fructose ⇌ ADP + H+ + D-fructose-6-phosphate  (cytosol)
   Genes: gva:HMPREF0424_0462

55. R05617_c
   14 Farnesylfarnesylgeraniol + 37 1-4-Dihydroxy-2-naphthoate ⇌ 47 2dmmq7 + 27 CO2 + 14 PPi + 135 H+  (cytosol)
   Genes: gva:HMPREF0424_0615

56. L-serine:tRNASec ligase (AMP-forming), EC 6.1.1.11
   tRNA(Sec) + ATP + L-Serine ⇌ L-Seryl-tRNA(Sec) + 2 ADP + PPi + AMP  (cytosol)
   Genes: gvh:HMPREF9231_1142

57. para-aminobenzoate synthetase component II
   L-Glutamine + Chorismate → Pyruvate + L-Glutamate + H+ + ABEE  (cytosol)

58. rxn40941_c, EC 6.3.2.18
   ATP + L-Glutamate + Histamine → ADP + Phosphate + H+  (cytosol)

59. L Glutamate Ferredoxin Oxidoreductase Transaminating
   10 2-Oxoglutarate + 10 L-Glutamine + 20 H+ + 7 Reducedferredoxin ⇌ 20 L-Glutamate + 7 Oxidizedferredoxin  (cytosol)

60. myristoyl-UDP-glucosyltransferase (monoglucosyl)
   1,2-Diacyl-sn-glycerol ditetradecanoyl + UDP-glucose ⇌ UDP + Monoglucosyl-1,2 dimyristoylglycerol  (cytosol)

61. Lipid composition
   0.005 Phosphatidylglycerophosphate ditetradecanoyl + 0.005 Phosphatidylglycerophosphate dihexadecanoyl + 0.005 Phosphatidylglycerol dioctadecanoyl + 0.005 Diglucosyl-1,2 dipalmitoylglycerol + 0.005 Diglucosyl-1,2 dimyristoylglycerol + 0.005 Monoglucosyl-1,2 dipalmitoylglycerol + 0.005 Monoglucosyl-1,2 dimyristoylglycerol → Lipid  (cytosol)

62. myristoyl-UDP-glucosyltransferase (diglucosyl)
   UDP-glucose + Monoglucosyl-1,2 dimyristoylglycerol ⇌ UDP + Diglucosyl-1,2 dimyristoylglycerol  (cytosol)

63. RNA transcription
   0.5 CTP + 0.5 UTP + 2 ATP + 0.5 GTP + H2O → RNA transcription + 2 ADP + 2 Phosphate + PPi  (cytosol)

64. stearoyl-CoA desaturase (n-C18:0CoA -> n-C18:1CoA)
   strcoa + NADPH + O2 + 2 H+ ⇌ Octadecenoyl-CoA + 2 H2O + NADP  (cytosol)

65. Fatty acid oxidation (double bond on even num. carbon), peroxisomal
   8 H2O + 8 NAD + NADPH + 8 O2 + 8 CoA + Octadecenoyl-CoA ⇌ 8 NADH + NADP + 9 Acetyl-CoA + 8 H2O2 + 8 H+  (cytosol)

66. Fatty acid oxidation (octadecanoate)
   8 FADH2 + 8 NADH + PPi + AMP + 9 Acetyl-CoA + 9 H+ → ocdca + 8 H2O + ATP + 8 NAD + 9 CoA + 8 FAD  (cytosol)

67. Fatty acid oxidation (octadecanoate:ubiquinone)
   8 H2O + ATP + 8 NAD + 9 CoA + ocdca + 8 Ubiquinone-8 ⇌ 8 Ubiquinol-8 + 8 NADH + PPi + AMP + 9 Acetyl-CoA + 9 H+  (cytosol)

68. Phospholipase A2 (phosphatidate, n-C18:0) (periplasm), EC 3.1.1.4
   H2O + 1,2-dioctadecanoyl-sn-glycerol 3-phosphate ⇌ 2 H+ + ocdca + 1-octadecanoyl-sn-glycerol 3-phosphate  (cytosol)

69. stearoyl-1-acylglycerol-3-phosphate O-acyltransferase, EC 2.3.1.51
   H+ + strcoa + 1-octadecanoyl-sn-glycerol 3-phosphate ⇌ CoA + 1,2-dioctadecanoyl-sn-glycerol 3-phosphate  (cytosol)

70. cardiolipin hydrolase (periplasm, n-C18:0)
   cardiolipin tetraoctadecanoyl + H2O ⇌ 1,2-dioctadecanoyl-sn-glycerol 3-phosphate + Phosphatidylglycerol dioctadecanoyl  (cytosol)

71. cardiolipin synthase (periplasmic, n-C18:0)
   2 Phosphatidylglycerol dioctadecanoyl ⇌ Glycerol + cardiolipin tetraoctadecanoyl  (cytosol)

72. acyl-CoA:malonyl-CoA C-acyltransferase (decarboxylating, oxoacyl-, EC 2.3.1.161
   Dihydromonacolin L → 11 NADPH + S-Adenosyl-L-methionine + Acetyl-CoA + 10 H+ + 8 Malonyl-CoA  (cytosol)

73. S-adenosyl-L-methionine:rRNA (guanine-N2-)-methyltransferase, EC 2.1.1.171, 2.1.1.172, 2.1.1.173
   rRNA + S-Adenosyl-L-methionine ⇌ rRNA containing N2-methylguanine + S-Adenosyl-homocysteine  (cytosol)
   Genes: lxy:O159_26620 or gva:HMPREF0424_0321 or gva:HMPREF0424_0582 or dsf:UWK_00711

74. S-Adenosyl-L-methionine:tRNA (guanine-N1-)-methyltransferase
   S-Adenosyl-L-methionine + tRNA guanine ⇌ tRNA containing N1-methylguanine + S-Adenosyl-homocysteine + H+  (cytosol)
   Genes: gva:HMPREF0424_0323

75. Glycine/Sarcosine/Dimethylglycine N-Methyltransferase, EC 2.1.1.162
   3 S-Adenosyl-L-methionine + Glycine ⇌ BET + 3 S-Adenosyl-homocysteine + 3 H+  (cytosol)

76. Dihydroxy-acid dehydratase, mitochondrial
   3-Methyl-2-oxobutanoate → 2-Oxo-3-hydroxyisovalerate  (cytosol)

77. rxn06477
   Cycloartenol ⇌ Zymosterol  (cytosol)

78. rxn03190, EC 1.1.1.170, 1.1.1.270, 1.14.13.72
   2 CO2 + Zymosterol → 6 NADPH + 6 O2 + 6 H+  (cytosol)

79. rxn40611_c, EC 1.14.11.48
   O2 + 2-Oxoglutarate + XAN → Urate + CO2 + Succinate  (cytosol)

80. RXN0-5473
   2 H2O + O2 + Urate → CO2 + H2O2 + (S)-(+)-allantoin  (cytosol)

81. Pyridoxal 5'-Phosphate Synthase (Glutamine Hydrolyzing), EC 4.3.3.6
   NH3 + ribose-5-phosphate + Glyceraldehyde3-phosphate → 4 H2O + Phosphate + Pyridoxal phosphate + H+  (cytosol)

82. DNA replication
   dATP + 0.5 dCTP + TTP + 0.5 dGTP + 4 ATP + H2O → DNA replication + 4 ADP + 4 Phosphate + PPi  (cytosol)

83. ubiquinol:O2 oxidoreductase, EC 1.10.3.10, 1.10.3.11
   O2 + 2 QH2 ⇌ 2 H2O + 2 Q  (cytosol)

84. TECA4S
   30 UDP-N-acetyl-D-galactosamine + H2O + 30 UDP-glucose ⇌ tcam + 30 UDP + 30 H+ + 30 UMP  (cytosol)

85. Minor Teichoic Acid Synthesis (N=30)
   30 H2O + 30 UDP-glucose + 30 UDP-N-acetyl-D-galactosamine ⇌ tcam + 30 UDP + 60 H+ + 30 UMP  (cytosol)

86. Urea Amidohydrolase
   2 H2O + 2 Urea → 2 CO2 + 3 NH3  (cytosol)

87. Glycerophosphodiester phosphodiesterase GDE1
   H2O → Glycerol-3-phosphate + Choline  (cytosol)

88. Phosphatidylglycerol synthase (n-C16:0), EC 2.7.8.5
   CDP-1,2-dihexadecanoylglycerol + Glycerol-3-phosphate ⇌ CMP + Phosphatidylglycerophosphate dihexadecanoyl  (cytosol)

89. Phosphatidylglycerol synthase (n-C14:0), EC 2.7.8.5
   Glycerol-3-phosphate + CDP-1,2-ditetradecanoylglycerol ⇌ CMP + Phosphatidylglycerophosphate ditetradecanoyl  (cytosol)

90. choline oxidase, EC 1.1.3.17
   Choline + H2O + 2 O2 → 2 H2O2 + H+ + BET  (cytosol)

91. CDP diacylglycerol inositon 3-phosphatidyltransferase
   L-Inositol + CDP-1,2-dihexadecanoylglycerol ⇌ CMP + H+ + 1-Phosphatidyl-myo-inositol  (cytosol)

92. phospholipase C
   H2O + 1-Phosphatidyl-myo-inositol ⇌ H+ + Inositol 1-phosphate + 1,2-Diacyl-sn-glycerol dihexadecanoyl  (cytosol)

93. palmitoyl-UDP-glucosyltransferase (monoglucosyl)
   1,2-Diacyl-sn-glycerol dihexadecanoyl + UDP-glucose ⇌ UDP + Monoglucosyl-1,2 dipalmitoylglycerol  (cytosol)

94. palmitoyl-UDP-glucosyltransferase (diglucosyl)
   UDP-glucose + Monoglucosyl-1,2 dipalmitoylglycerol ⇌ UDP + Diglucosyl-1,2 dipalmitoylglycerol  (cytosol)

95. rxn12071
   Cadaverine ⇌ Lupanine  (cytosol)

96. allantoate amidohydrolase, EC 3.5.3.9
   2 H2O + 2 H+ + Allantoate → CO2 + 2 NH3 + Ureidoglycolate  (cytosol)

97. Phosphatidylserine Synthase, Yeast-Specific
   L-Serine + 0.01 CDP-diacylglycerol ⇌ CMP + H+ + 0.01 ps_BS  (cytosol)

98. rxn45724_c, EC 1.3.1.79
   Pretyrosine + NAD(P)+ ⇌ CO2 + L-Tyrosine + NADH-P-OR-NOP  (cytosol)